# Cardiolipin Biosynthesis CL(22:6(4Z,7Z,10Z,13Z,16Z,19Z)/18:4(6Z,9Z,12Z,15Z)/14:0/18:0) (SMP0245025)

Organism: Homo sapiens
Category: Metabolite Pathway / Metabolic

## Description
Cardiolipin (CL) is an important component of the inner mitochondrial membrane where it constitutes about 20% of the total lipid composition. It is essential for the optimal function of numerous enzymes that are involved in mitochondrial energy metabolism (Wikipedia). Cardiolipin biosynthesis occurs mainly in the mitochondria, but there also exists an alternative synthesis route for CDP-diacylglycerol that takes place in the endoplasmic reticulum. This second route may supplement this pathway. All membrane-localized enzymes are coloured dark green in the image. First, dihydroxyacetone phosphate (or glycerone phosphate) from glycolysis is used by the cytosolic enzyme glycerol-3-phosphate dehydrogenase [NAD(+)] to synthesize sn-glycerol 3-phosphate. Second, the mitochondrial outer membrane enzyme glycerol-3-phosphate acyltransferase esterifies an acyl-group to the sn-1 position of sn-glycerol 3-phosphate to form 1-acyl-sn-glycerol 3-phosphate (lysophosphatidic acid or LPA). Third, the enzyme 1-acyl-sn-glycerol-3-phosphate acyltransferase converts LPA into phosphatidic acid (PA or 1,2-diacyl-sn-glycerol 3-phosphate) by esterifying an acyl-group to the sn-2 position of the glycerol backbone. PA is then transferred to the inner mitochondrial membrane to continue cardiolipin synthesis. Fourth, magnesium-dependent phosphatidate cytidylyltransferase catalyzes the conversion of PA into CDP-diacylglycerol. Fifth, CDP-diacylglycerol--glycerol-3-phosphate 3-phosphatidyltransferase synthesizes phosphatidylglycerophosphate (PGP). Sixth, phosphatidylglycerophosphatase and protein-tyrosine phosphatase dephosphorylates PGP to form phosphatidylglycerol (PG). Last, cardiolipin synthase catalyzes the synthesis of cardiolipin by transferring a phosphatidyl group from a second CDP-diacylglycerol to PG. It requires a divalent metal cation cofactor.

## Reactions among these elements
1. Dihydroxyacetone phosphate + NADH => Glycerol 3-phosphate + NAD; enzyme: Glycerol-3-phosphate dehydrogenase [NAD(+)], cytoplasmic (GPD1)
2. Docosahexaenoyl-CoA + Glycerol 3-phosphate => Coenzyme A + LysoPA(22:6(4Z,7Z,10Z,13Z,16Z,19Z)/0:0); enzyme: Glycerol-3-phosphate acyltransferase (GPAM)

## Proteins
Glycerol-3-phosphate dehydrogenase [NAD(+)], cytoplasmic (GPD1, P21695); 1-Acyl-sn-glycerol-3-phosphate acyltransferase epsilon (AGPAT5, Q9NUQ2); Phosphatidate cytidylyltransferase 2 (CDS2, O95674); CDP-diacylglycerol--glycerol-3-phosphate 3-phosphatidyltransferase, mitochondrial (PGS1, Q32NB8); Phosphatidylglycerophosphatase and protein-tyrosine phosphatase 1 (PTPMT1, Q8WUK0); Cardiolipin synthase (CRLS1, Q9UJA2); Glycerol-3-phosphate acyltransferase

## Genes in the diagram
GPAM

## Metabolites
CDP-DG(14:0/18:0); Coenzyme A; Cytidine monophosphate; Cytidine triphosphate; Dihydroxyacetone phosphate; Docosahexaenoyl-CoA; Glycerol 3-phosphate; Hydrogen Ion; LysoPA(22:6(4Z,7Z,10Z,13Z,16Z,19Z)/0:0); NAD; NADH; PA(22:6(4Z,7Z,10Z,13Z,16Z,19Z)/18:4(6Z,9Z,12Z,15Z)); PG(16:0/16:0); Phosphate; Pyrophosphate; Stearidonoyl-CoA; Water

## References
PMID 16678169, PMID 21173190, PMID 22409430, PMID 18238778, PMID 24549054, PMID 7772607, PMID 14702039, PMID 17974005